A KEGG organism pathway
Organism: Arthrobacter sp. PGP41 (Prokaryotes > Bacteria > Actinomycetota > Arthrobacter)
Derived from the reference map by orthology, which does not show that the pathway is active here.

[Reactions]
  Dolichyl phosphate D-mannose + [Protein]-L-serine => (Man)1 (Ser/Thr)1. Dolichyl phosphate D-mannose + [Protein]-L-serine <=> Dolichyl phosphate + G13027 (R07620, EC 2.4.1.109). Catalysed by dolichyl-phosphate-mannose-protein mannosyltransferase: C3B78_05900.

The pathway described above: Mannose type O-glycan biosynthesis - Arthrobacter sp. PGP41
KEGG pathway arth00515
Class: Metabolism > Glycan biosynthesis and metabolism
